Nucleotide interconversion in Enterococcus faecium UAA949
Subsystem of AGORA2 Enterococcus faecium UAA949, a genome-scale metabolic model of Enterococcus faecium UAA949, version 2.01. It holds 57 reactions and 31 genes.

1. Adenylate Kinase (ADK1), EC 2.7.4.3
   AMP + ATP ⇌ 2 ADP  (cytosol)
   Genes: 1158644.3.98_17.peg

2. Adentylate Kinase (GTP) (ADK3), EC 2.7.4.10, 2.7.4.4
   AMP + GTP ⇌ ADP + GDP  (cytosol)
   Genes: 1158644.3.98_17.peg

3. Adenylate Cyclase (ADNCYC), EC 4.6.1.1
   ATP → 3,5-cyclic AMP(1-) + Diphosphate  (cytosol)
   Genes: UK9_RS11705 or UK9_RS11705

4. ADPribose Diphosphatase (ADPRDP), EC 3.6.1.13
   ADPribose + H2O → AMP + 2 H+ + alpha-D-Ribose 5-phosphate  (cytosol)
   Genes: UK9_RS14510

5. 3, 5-Bisphosphate Nucleotidase (BPNT), EC 3.1.3.7, 3.1.3.97
   H2O + adenosine 3,5-bismonophosphate(4-) → AMP + phosphate  (cytosol)

6. ATPcytidine 5-Phosphotransferase (CYTDK1), EC 2.7.1.213, 2.7.1.48
   ATP + Cytidine → ADP + CMP + H+  (cytosol)
   Genes: UK9_RS04365

7. cytidine kinase (GTP) (CYTDK2), EC 2.7.1.213, 2.7.1.48
   Cytidine + GTP → CMP + GDP + H+  (cytosol)
   Genes: UK9_RS04365

8. Cytidylate Kinase (CMP) (CYTK1), EC 2.7.4.14, 2.7.4.25
   ATP + CMP ⇌ ADP + CDP  (cytosol)
   Genes: UK9_RS05800

9. adenylate kinase (CTP) (ADK5)
   AMP + CTP ⇌ ADP + CDP  (cytosol)
   Genes: 1158644.3.98_17.peg

10. Nucleoside-Diphosphate Kinase (ATP:CDP) (NDPK3), EC 2.7.4.6
   ATP + CDP ⇌ ADP + CTP  (cytosol)
   Genes: UK9_RS14985

11. ribonucleoside-triphosphate reductase (CTP) (RNTR3), EC 1.17.4.2
   CTP + Reduced thioredoxin → dCTP + H2O + Oxidized thioredoxin  (cytosol)
   Genes: UK9_RS15500

12. adenylate kinase (dCTP) (ADK8)
   AMP + dCTP ⇌ ADP + dCDP  (cytosol)
   Genes: 1158644.3.98_17.peg

13. Cytidylate Kinase (dCMP) (CYTK2), EC 2.7.4.13, 2.7.4.14, 2.7.4.25
   ATP + dCMP ⇌ ADP + dCDP  (cytosol)
   Genes: UK9_RS05800

14. Nucleoside-Diphosphate Kinase (ATP:dCDP) (NDPK7), EC 2.7.4.6
   ATP + dCDP ⇌ ADP + dCTP  (cytosol)
   Genes: UK9_RS14985

15. Ribonucleoside-Diphosphate Reductase (CDP) (RNDR3), EC 1.17.4.1
   CDP + Reduced thioredoxin → dCDP + H2O + Oxidized thioredoxin  (cytosol)
   Genes: UK9_RS11520 and UK9_RS15075 and UK9_RS11515

16. Deoxyadenosine Kinase (DADNK), EC 2.7.1.145, 2.7.1.74, 2.7.1.76
   ATP + 2-deoxyadenosine → ADP + dAMP(2-) + H+  (cytosol)
   Genes: (UK9_RS14945 or UK9_RS05240 or UK9_RS04610) and (UK9_RS14945 or UK9_RS04610 or UK9_RS05240)

17. ATP:AMP Phosphotransferase Ec:2.7.4.11 (r0345)
   ATP + dAMP(2-) ⇌ ADP + dADP  (cytosol)
   Genes: UK9_RS03875

18. adenylate kinase (dATP) (ADK7)
   AMP + dATP ⇌ ADP + dADP  (cytosol)
   Genes: 1158644.3.98_17.peg

19. guanylate kinase (GMPdATP) (GK2), EC 2.7.4.8
   dATP + GMP ⇌ dADP + GDP  (cytosol)
   Genes: UK9_RS07325 or UK9_RS17135

20. Nucleoside-Diphosphate Kinase (ATP:dADP) (NDPK8), EC 2.7.4.6
   ATP + dADP ⇌ ADP + dATP  (cytosol)
   Genes: UK9_RS14985

21. Deoxyuridine Kinase (ATP:Deoxyuridine) (DURIK1), EC 2.7.1.145, 2.7.1.21
   ATP + Deoxyuridine → ADP + dUMP + H+  (cytosol)
   Genes: UK9_RS13860

22. Thymidylate Synthase (TMDS), EC 2.1.1.45
   dUMP + 5,10-Methylenetetrahydrofolate → 7,8-Dihydrofolate + dTMP  (cytosol)
   Genes: 1158644.3.1469_20.peg

23. DTMP Kinase (DTMPK), EC 2.7.4.12, 2.7.4.13, 2.7.4.9
   ATP + dTMP → ADP + dTDP  (cytosol)
   Genes: UK9_RS15460

24. adenylate kinase (dTTP) (ADK10)
   AMP + dTTP ⇌ ADP + dTDP  (cytosol)
   Genes: 1158644.3.98_17.peg

25. Nucleoside-Diphosphate Kinase (ATP:dTDP) (NDPK4), EC 2.7.4.6
   ATP + dTDP ⇌ ADP + dTTP  (cytosol)
   Genes: UK9_RS14985

26. Deoxyuridine Phosphorylase (DURIPP), EC 2.4.2.1, 2.4.2.2, 2.4.2.3, 2.4.2.4
   Deoxyuridine + phosphate ⇌ 2-Deoxy-D-ribose 1-phosphate + uracil  (cytosol)
   Genes: (UK9_RS03720 or UK9_RS03725) or UK9_RS03680

27. Nucleoside-Diphosphate Kinase (ATP:GDP) (NDPK1), EC 2.7.4.6
   ATP + GDP ⇌ ADP + GTP  (cytosol)
   Genes: UK9_RS14985

28. Nucleoside-Diphosphate Kinase (ATP:UDP) (NDPK2), EC 2.7.4.6
   ATP + UDP ⇌ ADP + UTP  (cytosol)
   Genes: 1158644.3.862_16.peg

29. CTP Synthase (NH3) (CTPS1), EC 6.3.4.2
   ATP + Ammonium + UTP → ADP + CTP + 2 H+ + phosphate  (cytosol)
   Genes: UK9_RS15365

30. UTPcytidine 5-phosphotransferase (CYTDK4), EC 2.7.1.48
   Cytidine + UTP → CMP + H+ + UDP  (cytosol)
   Genes: UK9_RS04365

31. ribonucleoside-triphosphate reductase (UTP) (RNTR4), EC 1.17.4.2
   Reduced thioredoxin + UTP → dUTP + H2O + Oxidized thioredoxin  (cytosol)
   Genes: UK9_RS15500

32. adenylate kinase (dUTP) (ADK11)
   AMP + dUTP ⇌ ADP + dUDP  (cytosol)
   Genes: 1158644.3.98_17.peg

33. Nucleoside-Diphosphate Kinase (ATP:dUDP) (NDPK6), EC 2.7.4.6
   ATP + dUDP ⇌ ADP + dUTP  (cytosol)
   Genes: UK9_RS14985

34. Uridine triphosphate:AMP phosphotransferase (UTPATPT), EC 2.7.4.10
   AMP + UTP ⇌ ADP + UDP  (cytosol)
   Genes: 1158644.3.98_17.peg

35. Purine-Nucleoside Phosphorylase (Adenosine) (PUNP1), EC 2.4.2.1
   Adenosine + phosphate ⇌ Adenine + alpha-D-Ribose 1-phosphate  (cytosol)
   Genes: UK9_RS03725 or UK9_RS03720

36. adenine deaminase (ADD), EC 3.5.4.2
   Adenine + H2O + H+ → Hypoxanthine + Ammonium  (cytosol)
   Genes: UK9_RS11900

37. Purine-Nucleoside Phosphorylase (Xanthosine) (PUNP7), EC 2.4.2.-, 2.4.2.1
   phosphate + xanthosine ⇌ alpha-D-Ribose 1-phosphate + Xanthine  (cytosol)
   Genes: UK9_RS03725 or UK9_RS03720

38. Ribonucleoside-Diphosphate Reductase (ADP) (RNDR1), EC 1.17.4.1
   ADP + Reduced thioredoxin → dADP + H2O + Oxidized thioredoxin  (cytosol)
   Genes: UK9_RS11520 and UK9_RS15075 and UK9_RS11515

39. Ribonucleoside-Diphosphate Reductase (GDP) (RNDR2), EC 1.17.4.1
   GDP + Reduced thioredoxin → dGDP + H2O + Oxidized thioredoxin  (cytosol)
   Genes: UK9_RS11520 and UK9_RS11515 and UK9_RS15075

40. adenylate kinase (dGTP) (ADK9)
   AMP + dGTP ⇌ ADP + dGDP  (cytosol)
   Genes: 1158644.3.98_17.peg

41. Deoxyguanylate Kinase (dGMP:ATP) (DGK1), EC 2.7.4.12, 2.7.4.13, 2.7.4.8
   ATP + dGMP ⇌ ADP + dGDP  (cytosol)
   Genes: UK9_RS17135 or UK9_RS07325

42. Nucleoside-Diphosphate Kinase (ATP:dGDP) (NDPK5), EC 2.7.4.6
   ATP + dGDP ⇌ ADP + dGTP  (cytosol)
   Genes: UK9_RS14985

43. Nucleoside triphosphate tripolyhydrolase (NTPTP1), EC 3.1.5.1
   dGTP + H2O → Deoxyguanosine + triphosphate(5-)  (cytosol)
   Genes: UK9_RS10215

44. ATP:Deoxyguanosine 5-Phosphotransferase (r0456), EC 2.7.1.113
   ATP + Deoxyguanosine → ADP + dGMP + H+  (cytosol)
   Genes: (UK9_RS14945 or UK9_RS05240 or UK9_RS04610) and (UK9_RS05240 or UK9_RS04610 or UK9_RS14945)

45. adenylate kinase (Inorganic triphosphate) (ADK2), EC 2.7.4.3
   AMP + triphosphate(5-) ⇌ ADP + Diphosphate  (cytosol)
   Genes: UK9_RS03875

46. Ribonucleoside-Diphosphate Reductase (UDP) (RNDR4), EC 1.17.4.1
   Reduced thioredoxin + UDP → dUDP + H2O + Oxidized thioredoxin  (cytosol)
   Genes: UK9_RS11520 and UK9_RS11515 and UK9_RS15075

47. ribonucleoside-triphosphate reductase (ATP) (RNTR1), EC 1.17.4.2
   ATP + Reduced thioredoxin → dATP + H2O + Oxidized thioredoxin  (cytosol)
   Genes: UK9_RS15500

48. ribonucleoside-triphosphate reductase (GTP) (RNTR2), EC 1.17.4.2
   GTP + Reduced thioredoxin → dGTP + H2O + Oxidized thioredoxin  (cytosol)
   Genes: UK9_RS15500

49. Thymidine Kinase (ATP:Thymidine) (TMDK1), EC 2.7.1.145, 2.7.1.21
   ATP + Thymidine → ADP + dTMP + H+  (cytosol)
   Genes: UK9_RS13860

50. uridylate kinase (UMP) (URIDK1), EC 2.7.4.22
   ATP + UMP → ADP + UDP  (cytosol)
   Genes: 1158644.3.2023_15.peg

51. Adenylosuccinate Synthase (ADSS), EC 6.3.4.4
   L-aspartate + GTP + IMP → N6-(1,2-Dicarboxyethyl)-AMP + GDP + 2 H+ + phosphate  (cytosol)
   Genes: 1158644.3.31.peg

52. ITPcytidine 5-phosphotransferase (CYTDK3), EC 2.7.4.14
   Cytidine + ITP(3-) → CMP + H+ + IDP(3-)  (cytosol)
   Genes: UK9_RS05800

53. Nucleoside-Diphosphate Kinase (ATP:IDP) (NDPK9), EC 2.7.4.6
   ATP + IDP(3-) ⇌ ADP + ITP(3-)  (cytosol)
   Genes: UK9_RS14985

54. Guanylate Kinase (GMP:ATP) (GK1), EC 2.7.4.8
   ATP + GMP ⇌ ADP + GDP  (cytosol)
   Genes: UK9_RS17135 or UK9_RS07325

55. GMP Reductase (GMPR), EC 1.7.1.7
   GMP + 2 H+ + NADPH → IMP + NADP+ + Ammonium  (cytosol)
   Genes: 1158644.3.1567.peg

56. IMP Dehydrogenase (IMPD), EC 1.1.1.205
   H2O + IMP + NAD+ → H+ + NADH + Xanthosine 5-phosphate  (cytosol)
   Genes: 1158644.3.53_19.peg

57. GMP Synthase (GMPS2), EC 6.3.5.2
   ATP + L-glutamine + H2O + Xanthosine 5-phosphate → AMP + L-glutamate + GMP + 2 H+ + Diphosphate  (cytosol)
   Genes: 1158644.3.4_17.peg

Genes: UK9_RS11900, 1158644.3.98_17.peg, UK9_RS03875, UK9_RS11705, UK9_RS14510, 1158644.3.31.peg, UK9_RS15365, UK9_RS04365, UK9_RS05800, UK9_RS14945, UK9_RS05240, UK9_RS04610, UK9_RS17135, UK9_RS07325, UK9_RS15460, UK9_RS13860, UK9_RS03720, UK9_RS03725, UK9_RS03680, 1158644.3.1567.peg, 1158644.3.4_17.peg, 1158644.3.53_19.peg, UK9_RS14985, 1158644.3.862_16.peg, UK9_RS10215, UK9_RS11520, UK9_RS15075, UK9_RS11515, UK9_RS15500, 1158644.3.1469_20.peg, 1158644.3.2023_15.peg